Exchange/demand reaction in Staphylococcus aureus subsp aureus LGA251
Subsystem of AGORA2 Staphylococcus aureus subsp aureus LGA251, a genome-scale metabolic model of Staphylococcus aureus subsp aureus LGA251, version 2.01. It holds 192 reactions and 113 genes.

1. Demand for ATP, Cytosolic
   ATP + H2O => ADP + H+ + phosphate  (cytosol)

2. DNA replication
   => DNA replication  (cytosol)
   Genes: SARLGA251_RS09845 and SARLGA251_RS09850 and SARLGA251_RS02185 and SARLGA251_RS08500 and SARLGA251_RS06180 and SARLGA251_RS06260 and (SARLGA251_RS10475 or SARLGA251_RS01735 or SARLGA251_RS04295 or SARLGA251_RS04290) and unknown gene and SARLGA251_RS00030 and SARLGA251_RS07910 and SARLGA251_RS02245 and SARLGA251_RS00025 and SARLGA251_RS08595 and SARLGA251_RS07570 and SARLGA251_RS00005 and SARLGA251_RS06810 and SARLGA251_RS06815 and SARLGA251_RS00010 and SARLGA251_RS08030 and unknown gene and SARLGA251_RS07565 and SARLGA251_RS06065 and SARLGA251_RS07460

3. Protein biosynthesis
   => Protein biosynthesis  (cytosol)
   Genes: SARLGA251_RS06125 and SARLGA251_RS11210 and SARLGA251_RS11140 and SARLGA251_RS02620 and SARLGA251_RS11105 and SARLGA251_RS09810 and SARLGA251_RS13745 and SARLGA251_RS08335 and SARLGA251_RS11225 and SARLGA251_RS00075 and SARLGA251_RS08255 and SARLGA251_RS11175 and unknown genes and SARLGA251_RS11130 and SARLGA251_RS11265 and SARLGA251_RS11240 and SARLGA251_RS05610 and SARLGA251_RS11250 and SARLGA251_RS11100 and SARLGA251_RS06215 and SARLGA251_RS10600 and SARLGA251_RS11245 and SARLGA251_RS00045 and SARLGA251_RS11190 and SARLGA251_RS06385 and SARLGA251_RS05970 and SARLGA251_RS11185 and SARLGA251_RS11230 and SARLGA251_RS08325 and SARLGA251_RS01740 and SARLGA251_RS02380 and SARLGA251_RS11255 and SARLGA251_RS11215 and (SARLGA251_RS11200 or SARLGA251_RS06705) and SARLGA251_RS08490 and SARLGA251_RS08735 and (SARLGA251_RS06700 or SARLGA251_RS07855 or SARLGA251_RS13990) and SARLGA251_RS07975 and SARLGA251_RS08385 and SARLGA251_RS08470 and SARLGA251_RS05665 and SARLGA251_RS11170 and SARLGA251_RS06295 and (SARLGA251_RS02425 or SARLGA251_RS02420) and SARLGA251_RS02565 and SARLGA251_RS08475 and SARLGA251_RS08680 and SARLGA251_RS02975 and SARLGA251_RS11180 and SARLGA251_RS04930 and SARLGA251_RS08025 and SARLGA251_RS02280 and SARLGA251_RS08900 and SARLGA251_RS08190 and SARLGA251_RS09815 and SARLGA251_RS06085 and SARLGA251_RS02650 and SARLGA251_RS01730 and SARLGA251_RS06200 and SARLGA251_RS11220 and SARLGA251_RS02625 and SARLGA251_RS05670 and SARLGA251_RS08250 and SARLGA251_RS11145 and SARLGA251_RS02655 and SARLGA251_RS11195 and SARLGA251_RS09820 and SARLGA251_RS11150 and SARLGA251_RS11235 and SARLGA251_RS11260 and SARLGA251_RS11270 and SARLGA251_RS02575 and SARLGA251_RS11205 and SARLGA251_RS07370 and SARLGA251_RS02615 and unknown gene

4. RNA transcription
   => RNA transcription  (cytosol)
   Genes: SARLGA251_RS02640 and SARLGA251_RS00105 and SARLGA251_RS02635 and SARLGA251_RS13740 and SARLGA251_RS07905 and SARLGA251_RS11135 and SARLGA251_RS06350 and unknown gene and SARLGA251_RS00100 and SARLGA251_RS07385 and SARLGA251_RS06210 and unknown gene and SARLGA251_RS06175

Boundary reactions, cytosol, leaves the system: 4-Hydroxy-benzyl alcohol; 5-deoxyribose; 5-Methylthio-D-ribose; S-Adenosyl-4-methylthio-2-oxobutanoate; Hydroquinone; Sodium; Biotin; 5-Deoxyadenosine; teichuronic acid (GlcA + GalNac, 45 repeating unit).

Boundary reactions, cytosol, both ways: 4,5-dihydroxy-2,3-pentanedione; Produced biomass; Peptidoglycan polymer (n-1 subunits); Sulfur.

Boundary reactions, extracellular space, both ways: 2-Oxobutanoate; 4-Amino-5-hydroxymethyl-2-methylpyrimidine; 5-Aminosalicylic Acid (Mesalamine); 7-Aminoclonazepam; 4-Aminobenzoyl-Beta-Alanine; Acetate; Acetaldehyde; N-acetyl-D-glucosamine; N-acetylneuraminate; (R)-Acetoin; Adenine; Adenosine; Adenosylcobalamin; 2-Oxoglutarate; D-alanine; L-alanine; L-alanyl-L-aspartate; L-alanyl-L-glutamine; L-alanyl-L-glutamate; L-alanylglycine; L-alanyl-L-histidine; L-alanyl-L-leucine; L-alanyl-L-threonine; 7-Amino Nitrozepam; L-arabinose; Arbutin; L-arginine; Arsenobetaine; arsenite; arsenate; L-aspartate; Biotin; benzoate; Benzamide; Balsalazide; calcium(2+); Cob(I)alamin; Cadmium; L-cysteinylglycine; Chloramphenicol; Choline; Choline sulfate; Citrate; Chloride; Carbon dioxide; Co2+; L-Carnitine; crotonobetaine; Cu2+; L-cysteine; Cytidine; Clonazepam; 2-deoxyadenosine; Deoxycytidine; Gemcitabine; 2,2-Difluorodeoxyuridine; Deoxyguanosine; Diacetyl; Deoxyinosine; 2-deoxy-D-ribose; Deoxyuridine; Ethanol; formaldehyde; Fe2+; Fe3+; Ferrichrome; Folate; Formate; D-Fructose; L-Fucose 1-phosphate; D-Glucose 6-phosphate; D-Galactose; galactitol; D-Glucosamine; gamma-butyrobetaine; D-glucose; D-gluconate; L-glutamine; L-glutamate; Glycine; Glycyl-L-asparagine; Glycyl-L-aspartate; glycine betaine; Glycerol; Glycerol 3-phosphate; Gly-Cys; Glycyl-L-glutamine; Glycyl-L-glutamate; Glycylleucine; Glycyl-L-methionine; Glycylphenylalanine; Glycylproline; Glycyl-L-tyrosine; proton; Water; Hydrogen sulfide; Hg2+; L-histidine; L-isoleucine; Inosine; potassium; D-lactate; L-lactate; Lactose; L-leucine; L-lysine; L-malate; Maltose; Maltohexaose; maltotriose; D-Mannose; D-Mannose 6-phosphate; methanol; D-Methionine; L-methionine; L-methionyl-L-alanine; L-methionine-R-sulfoxide; L-Methionine Sulfoxide; magnesium; Mn2+; D-Mannitol; Menaquinone 7; Menaquinone 8; Nitrous oxide; Sodium; Nicotinate; Nicotinamide; Nitrosochloramphenicol; Neoprontosil; Ammonium; nickel; Nitric oxide; Nitrite; Nitrate; Nitrazepam, Benzalin, Neozepam; O2; Olsalazine; Ornithine; Lead; Protoheme; hydrogenphosphate; Pimelate; (R)-Pantothenate; Diphosphate; L-proline; Prontosil; Putrescine; R406; R788 (Fostamatinib); D-ribose.

Boundary reactions, extracellular space, both ways: Riboflavin; Salicin; Sulfanilamide; D-glucitol; D-serine; L-serine; Siroheme; sulfate; Spermidine; Sulfasalazine; Succinate; Sucrose; Sulfapyridine; 1,2,4-Triaminobenzene; Thiamin; Thymidine; trimethylamine; Trimethylamine N-oxide; Trehalose; uracil; Urea; Uridine; L-valine; Xanthine; Zinc.